Path2Models BMID000000142804: Pantothenate and CoA biosynthesis
Organism: Enterococcus sp. 7L76
13 reactions and 10 genes.
The model assigns no subsystems; reactions are grouped by the KEGG pathway of their KEGG reaction, so a group may be only a fragment of its pathway. Arrows are two-way because the pipeline did not curate directions.

1. 5,6-Dihydrouracil amidohydrolase, EC 3.5.2.2
   H2O + 5,6-dihydrouracil ⇌ H(+) + N-carbamoyl-beta-alaninate  (intracellular)
   Genes: ENT_17580
   KEGG R02269

2. L-Valine:2-oxoglutarate aminotransferase, EC 2.6.1.42, 2.6.1.6
   3-methyl-2-oxobutanoate + L-glutamate ⇌ L-valine zwitterion + 2-oxoglutarate  (intracellular)
   Genes: ENT_12080
   KEGG R01214

3. ATP:dephospho-CoA 3'-phosphotransferase, EC 2.7.1.24
   H(+) + CoA + ADP ⇌ ATP + 3'-dephospho-CoA(2-)  (intracellular)
   Genes: ENT_22110
   KEGG R00130

4. ATP:pantetheine-4'-phosphate adenylyltransferase, EC 2.7.7.3
   H(+) + ATP + D-pantetheine 4'-phosphate ⇌ diphosphate(3-) + 3'-dephospho-CoA(2-)  (intracellular)
   Genes: ENT_16650
   KEGG R03035

5. Dephospho-CoA nucleotidohydrolase, EC 3.6.1.9
   H2O + 3'-dephospho-CoA(2-) ⇌ 2 H(+) + AMP + D-pantetheine 4'-phosphate  (intracellular)
   Genes: ENT_16650
   KEGG R03036

6. ATP:pantothenate 4'-phosphotransferase, EC 2.7.1.33, 2.7.1.34
   H(+) + D-pantetheine 4'-phosphate + ADP ⇌ pantetheine + ATP  (intracellular)
   Genes: ENT_02410
   KEGG R02971

7. N-[(R)-4'-Phosphopantothenoyl]-L-cysteine carboxy-lyase, EC 4.1.1.36
   H(+) + N-[(R)-4-phosphonatopantothenoyl]-L-cysteinate ⇌ CO(2) + D-pantetheine 4'-phosphate  (intracellular)
   Genes: ENT_18270
   KEGG R03269

8. (R)-4'-Phosphopantothenate:L-cysteine ligase, EC 6.3.2.5
   H(+) + diphosphate(3-) + AMP + N-[(R)-4-phosphonatopantothenoyl]-L-cysteinate ⇌ ATP + (R)-4'-phosphopantothenate + L-cysteine zwitterion  (intracellular)
   Genes: ENT_18260
   KEGG R04230

9. (R)-4'-Phosphopantothenate:L-cysteine ligase, EC 6.3.2.5
   (R)-4'-phosphopantothenate + L-cysteine zwitterion + CTP(3-) ⇌ H(+) + diphosphate(3-) + CMP + N-[(R)-4-phosphonatopantothenoyl]-L-cysteinate  (intracellular)
   Genes: ENT_18260
   KEGG R04231

10. ATP:pantothenate 4'-phosphotransferase, EC 2.7.1.33
   H(+) + N-[(R)-4-phosphonatopantothenoyl]-L-cysteinate + ADP ⇌ ATP + N-[(R)-pantothenoyl]-L-cysteinate  (intracellular)
   Genes: ENT_02410
   KEGG R04391

11. ATP:pantothenate 4'-phosphotransferase, EC 2.7.1.33
   H(+) + (R)-4'-phosphopantothenate + ADP ⇌ ATP + (R)-pantothenate  (intracellular)
   Genes: ENT_02410
   KEGG R03018

12. CoA:apo-[acyl-carrier-protein] pantetheinephosphotransferase, EC 2.7.8.-, 2.7.8.7
   CoA + apo-[acyl-carrier protein] ⇌ adenosine 3',5'-bisphosphate + holo-[acyl-carrier protein]  (intracellular)
   Genes: ENT_22450
   KEGG R01625

13. (R)-Pantoate:NADP+ 2-oxidoreductase, EC 1.1.1.169
   H(+) + NADPH + 2-dehydropantoate ⇌ NADP(+) + (R)-pantoate  (intracellular)
   Genes: ENT_10580 or ENT_16580
   KEGG R02472